Purine metabolism in Ferrimonas balearica (strain DSM 9799 / CCM 4581 / PAT)
Subsystem of Path2Models BMID000000140271, a genome-scale metabolic model of Ferrimonas balearica (strain DSM 9799 / CCM 4581 / PAT). It holds 94 reactions and 133 genes.
The model assigns no subsystems; reactions are grouped by the KEGG pathway of their KEGG reaction, so a group may be only a fragment of its pathway. Arrows are two-way because the pipeline did not curate directions.

1. ATP:pyruvate 2-O-phosphotransferase, EC 2.7.1.40
   pyruvate + ATP ⇌ H(+) + ADP + phosphoenolpyruvate  (intracellular)
   Genes: pyk or ndk or ppsA or MetaCyc_GHY2_2033_MONOMER

2. GTP:pyruvate 2-O-phosphotransferase, EC 2.7.1.40
   H(+) + pyruvate + GTP ⇌ H(+) + GDP(2-) + phosphoenolpyruvate  (intracellular)
   Genes: pyk or ndk

3. 2'-Deoxyguanosine 5'-diphosphate:oxidized-thioredoxin 2'-oxidoreductase, EC 1.17.4.1
   thioredoxin + GDP(2-) ⇌ thioredoxin disulfide + H2O + dGDP  (intracellular)
   Genes: nrdA or nrdB

4. ATP:dGMP phosphotransferase, EC 2.7.4.12, 2.7.4.8
   dGDP + ADP ⇌ ATP + dGMP(2-)  (intracellular)
   Genes: gmk

5. 2'-Deoxyguanosine 5'-monophosphate phosphohydrolase, EC 3.1.3.2, 3.1.3.31, 3.1.3.5, 3.1.3.6, 3.6.1.11
   H2O + dGMP(2-) ⇌ 2'-deoxyguanosine + phosphate  (intracellular)
   Genes: yfbR or surE or yfbR

6. Deoxyguanosine:orthophosphate ribosyltransferase, EC 2.4.2.1, 2.4.2.4
   guanine + 2-deoxy-alpha-D-ribose 1-phosphate(2-) ⇌ 2'-deoxyguanosine + phosphate  (intracellular)
   Genes: deoD or deoD

7. dGTP triphosphohydrolase, EC 3.1.5.1
   H2O + dGTP(3-) ⇌ H(+) + triphosphate(4-) + 2'-deoxyguanosine  (intracellular)
   Genes: FBAL_RS12115 or MetaCyc_GHY2_2463_MONOMER

8. ATP:deoxyguanosine 5'-phosphotransferase, EC 2.7.1.113, 2.7.1.74
   H(+) + dGMP(2-) + ADP ⇌ ATP + 2'-deoxyguanosine  (intracellular)
   Genes: yfbR or surE or yfbR

9. 2'-Deoxyguanosine 5'-triphosphate diphosphohydrolase, EC 3.5.4.25, 3.6.1.-, 3.6.1.19, 3.6.1.23, 3.6.1.55, 3.6.1.56
   H2O + dGTP(3-) ⇌ H(+) + diphosphate(3-) + dGMP(2-)  (intracellular)
   Genes: rdgB

10. 5-phosphoribosylamine:diphosphate phospho-alpha-D-ribosyltransferase (glutamate-amidating), EC 2.4.2.14
   H2O + L-glutamine zwitterion + 5-phosphoribosyl diphosphate ⇌ diphosphate(3-) + 5-phosphonato-D-ribosylaminium(1-) + L-glutamate  (intracellular)
   Genes: purF or MetaCyc_GHY2_2725_MONOMER

11. Xanthosine-5'-phosphate:L-glutamine amido-ligase (AMP-forming), EC 6.3.4.1, 6.3.5.2
   H2O + 5'-xanthylate(2-) + ATP + L-glutamine zwitterion ⇌ 2 H(+) + diphosphate(3-) + GMP(3-) + AMP + L-glutamate  (intracellular)
   Genes: FBAL_RS07215 or guaA or MetaCyc_GHY2_1195_MONOMER or MetaCyc_GHY2_1463_MONOMER or MetaCyc_GHY2_2347_MONOMER or MetaCyc_GHY2_3164_MONOMER or MetaCyc_GHY2_2858_MONOMER

12. 5'-Phosphoribosylformylglycinamide:L-glutamine amido-ligase (ADP-forming), EC 6.3.5.3
   H2O + ATP + L-glutamine zwitterion + N(2)-formyl-N(1)-(5-phospho-D-ribosyl)glycinamide(2-) ⇌ H(+) + 2-(Formamido)-N1-(5-prime-phosphoribosyl)acetamidine + ADP + L-glutamate + phosphate  (intracellular)
   Genes: purL or MetaCyc_GHY2_2819_MONOMER

13. 2-(Formamido)-N1-(5-phosphoribosyl)acetamidine cyclo-ligase (ADP-forming), EC 6.3.3.1
   H(+) + ATP + 2-(Formamido)-N1-(5-prime-phosphoribosyl)acetamidine ⇌ H(+) + 5-amino-1-(5-phosphonato-D-ribosyl)imidazol-3-ium + ADP + phosphate  (intracellular)
   Genes: purM or MetaCyc_GHY2_1299_MONOMER

14. 5-amino-1-(5-phospho-D-ribosyl)imidazole:carbon-dioxide ligase (ADP-forming), EC 6.3.4.18
   2 H(+) + 5-carboxylatoamino-1-(5-O-phosphonato-D-ribosyl)imidazole(3-) + ADP + phosphate ⇌ ATP + 5-amino-1-(5-phosphonato-D-ribosyl)imidazol-3-ium + bicarbonate  (intracellular)
   Genes: FBAL_RS10600 or MetaCyc_GHY2_2151_MONOMER

15. 1-(5-phospho-D-ribosyl)-5-amino-4-imidazolecarboxylate carboxy-lyase, EC 4.1.1.21
   2 H(+) + 5-amino-1-(5-phosphonato-D-ribosyl)imidazole-4-carboxylate ⇌ CO(2) + 5-amino-1-(5-phosphonato-D-ribosyl)imidazol-3-ium  (intracellular)
   Genes: MetaCyc_GHY2_29_MONOMER or MetaCyc_GHY2_2150_MONOMER or MetaCyc_GHY2_2151_MONOMER

16. ATP:carbamate phosphotransferase, EC 2.7.2.2
   2 H(+) + carbamoyl phosphate(2-) + ADP ⇌ CO(2) + NH4(+) + ATP  (intracellular)

17. Deoxyadenosine aminohydrolase, EC 3.5.4.17, 3.5.4.4
   H(+) + H2O + 2'-deoxyadenosine ⇌ NH4(+) + 2'-deoxyinosine  (intracellular)
   Genes: add or FBAL_RS16020 or MetaCyc_GHY2_2247_MONOMER or MetaCyc_GHY2_3259_MONOMER or MetaCyc_GHY2_3887_MONOMER

18. Deoxyinosine:orthophosphate ribosyltransferase, EC 2.4.2.1, 2.4.2.4
   hypoxanthine + 2-deoxy-alpha-D-ribose 1-phosphate(2-) ⇌ phosphate + 2'-deoxyinosine  (intracellular)
   Genes: deoD or deoD

19. Adenosine aminohydrolase, EC 3.5.4.4
   H(+) + H2O + adenosine ⇌ NH4(+) + inosine  (intracellular)
   Genes: add or FBAL_RS16020 or MetaCyc_GHY2_2247_MONOMER or MetaCyc_GHY2_3259_MONOMER or MetaCyc_GHY2_3887_MONOMER

20. ATP:inosine 5'-phosphotransferase, EC 2.7.1.73
   H(+) + IMP(2-) + ADP ⇌ ATP + inosine  (intracellular)
   Genes: FBAL_RS06160 or MetaCyc_GHY2_1245_MONOMER or MetaCyc_GHY2_1246_MONOMER

21. Inosine 5'-monophosphate phosphohydrolase, EC 3.1.3.1, 3.1.3.31, 3.1.3.5
   inosine + phosphate ⇌ IMP(2-) + H2O  (intracellular)
   Genes: yfbR or surE or yfbR

22. IMP:L-aspartate ligase (GDP-forming), EC 6.3.4.4
   H(+) + IMP(2-) + L-aspartate(1-) + GTP ⇌ 2 H(+) + GDP(2-) + N(6)-(1,2-dicarboxylatoethyl)-AMP(4-) + phosphate  (intracellular)
   Genes: FBAL_RS02715 or MetaCyc_GHY2_546_MONOMER

23. N6-(1,2-dicarboxyethyl)AMP AMP-lyase (fumarate-forming), EC 4.3.2.2
   AMP + fumarate(2-) ⇌ N(6)-(1,2-dicarboxylatoethyl)-AMP(4-)  (intracellular)
   Genes: purB or MetaCyc_GHY2_2062_MONOMER

24. ATP:GMP phosphotransferase, EC 2.7.4.8
   H(+) + GMP(3-) + ATP ⇌ GDP(2-) + ADP  (intracellular)
   Genes: gmk or MetaCyc_GHY2_117_MONOMER

25. polyribonucleotide:phosphate guanylyltransferase, EC 2.7.7.8
   A 3'-phosphopolynucleotide + phosphate ⇌ GDP(2-) + A 3'-phosphopolynucleotide  (intracellular)
   Genes: pnp

26. polyribonucleotide:phosphate adenylyltransferase, EC 2.7.7.8
   A 3'-phosphopolynucleotide + phosphate ⇌ A 3'-phosphopolynucleotide + ADP  (intracellular)
   Genes: pnp

27. ATP:polynucleotide adenylyltransferase, EC 2.7.7.19, 2.7.7.48, 2.7.7.6
   ATP + A 3'-phosphopolynucleotide ⇌ diphosphate(3-) + A 3'-phosphopolynucleotide  (intracellular)
   Genes: rpoZ or rpoB or rpoC or FBAL_RS01540

28. GTP:RNA guanylyltransferase (DNA-directed), EC 2.7.7.48, 2.7.7.6
   A 3'-phosphopolynucleotide + GTP ⇌ diphosphate(3-) + A 3'-phosphopolynucleotide  (intracellular)
   Genes: rpoZ or rpoB or rpoC or FBAL_RS01540

29. ATP diphosphate-lyase (cyclizing; 3',5'-cyclic-AMP-forming), EC 4.6.1.1
   ATP ⇌ diphosphate(3-) + 3',5'-cyclic AMP(1-)  (intracellular)
   Genes: FBAL_RS03670 or FBAL_RS18845 or MetaCyc_GHY2_580_MONOMER or MetaCyc_GHY2_746_MONOMER or MetaCyc_GHY2_3832_MONOMER

30. Deoxyadenosine 5'-triphosphate:DNA deoxynucleotidyltransferase (DNA-directed), EC 2.7.7.7
   diphosphate(3-) + DNA ⇌ dATP + DNA  (intracellular)
   Genes: dnaN or holA or dnaE or dnaX or dnaQ or FBAL_RS08965 or holB or FBAL_RS12295 or FBAL_RS16675 or polA

31. 2'-Deoxyadenosine 5'-triphosphate:oxydized-thioredoxin 2'-oxidoreductase, EC 1.17.4.2
   thioredoxin + ATP ⇌ thioredoxin disulfide + H2O + dATP  (intracellular)
   Genes: nrdD

32. ATP:dADP phosphotransferase, EC 2.7.4.6
   ATP + dADP ⇌ dATP + ADP  (intracellular)
   Genes: ndk or pyk or MetaCyc_GHY2_2872_MONOMER

33. dATP:pyruvate 2-O-phosphotransferase, EC 2.7.1.40
   pyruvate + dATP ⇌ H(+) + dADP + phosphoenolpyruvate  (intracellular)
   Genes: pyk or ndk

34. 2'-Deoxyadenosine 5'-diphosphate:oxidized-thioredoxin 2'-oxidoreductase, EC 1.17.4.1
   thioredoxin + ADP ⇌ thioredoxin disulfide + H2O + dADP  (intracellular)
   Genes: nrdA or nrdB or MetaCyc_GHY2_2012_MONOMER or MetaCyc_GHY2_2013_MONOMER

35. ATP:dAMP phosphotransferase, EC 2.7.4.11, 2.7.4.3
   dADP + ADP ⇌ ATP + dAMP  (intracellular)
   Genes: adk

36. 2'-Deoxyadenosine 5'-monophosphate phosphohydrolase, EC 3.1.3.5
   H2O + dAMP ⇌ 2'-deoxyadenosine + phosphate  (intracellular)
   Genes: yfbR or surE or yfbR

37. Deoxyadenosine:orthophosphate ribosyltransferase, EC 2.4.2.1, 2.4.2.4
   adenine + 2-deoxy-alpha-D-ribose 1-phosphate(2-) ⇌ 2'-deoxyadenosine + phosphate  (intracellular)
   Genes: deoD or deoD

38. ATP:deoxyadenosine 5'-phosphotransferase, EC 2.7.1.74, 2.7.1.76
   H(+) + dAMP + ADP ⇌ ATP + 2'-deoxyadenosine  (intracellular)
   Genes: yfbR or surE or yfbR

39. 2'-Deoxyguanosine 5'-triphosphate:oxydized-thioredoxin 2'-oxidoreductase, EC 1.17.4.2
   thioredoxin + GTP ⇌ thioredoxin disulfide + H2O + dGTP(3-)  (intracellular)
   Genes: nrdD

40. ATP:dGDP phosphotransferase, EC 2.7.4.6
   H(+) + ATP + dGDP ⇌ dGTP(3-) + ADP  (intracellular)
   Genes: ndk or pyk or MetaCyc_GHY2_2872_MONOMER

41. Deoxyguanosine 5'-triphosphate:DNA deoxynucleotidyltransferase (DNA-directed), EC 2.7.7.7
   diphosphate(3-) + DNA ⇌ dGTP(3-) + DNA  (intracellular)
   Genes: dnaN or holA or dnaE or dnaX or dnaQ or FBAL_RS08965 or holB or FBAL_RS12295 or FBAL_RS16675 or polA

42. dGTP:pyruvate 2-O-phosphotransferase, EC 2.7.1.40
   pyruvate + dGTP(3-) ⇌ H(+) + dGDP + phosphoenolpyruvate  (intracellular)
   Genes: pyk or ndk

43. AMP:diphosphate phospho-D-ribosyltransferase, EC 2.4.2.7, 2.4.2.8
   adenine + 5-phosphoribosyl diphosphate ⇌ diphosphate(3-) + AMP  (intracellular)
   Genes: apt or MetaCyc_GHY2_1225_MONOMER

44. Xanthosine-5'-phosphate:ammonia ligase (AMP-forming), EC 6.3.4.1, 6.3.5.2
   2 H(+) + diphosphate(3-) + GMP(3-) + AMP ⇌ NH4(+) + 5'-xanthylate(2-) + ATP  (intracellular)
   Genes: FBAL_RS07215 or guaA or MetaCyc_GHY2_2858_MONOMER

45. inosine-5'-phosphate:NADP+ oxidoreductase (aminating), EC 1.6.6.8, 1.7.1.7
   2 H(+) + GMP(3-) + NADPH ⇌ IMP(2-) + NH4(+) + NADP(+)  (intracellular)
   Genes: FBAL_RS00025 or MetaCyc_GHY2_5_MONOMER

46. IMP:NAD+ oxidoreductase, EC 1.1.1.205
   H(+) + NADH(2-) + 5'-xanthylate(2-) ⇌ IMP(2-) + H2O + NAD(+)  (intracellular)
   Genes: guaB or MetaCyc_GHY2_2859_MONOMER

47. IMP:diphosphate phospho-D-ribosyltransferase, EC 2.4.2.8
   hypoxanthine + 5-phosphoribosyl diphosphate ⇌ diphosphate(3-) + IMP(2-)  (intracellular)
   Genes: hpt or MetaCyc_GHY2_2848_MONOMER or MetaCyc_GHY2_612_MONOMER

48. Inosine 5'-triphosphate pyrophosphohydrolase, EC 3.6.1.-, 3.6.1.19, 3.6.1.8
   H2O + ITP(3-) ⇌ H(+) + diphosphate(3-) + IMP(2-)  (intracellular)
   Genes: mazG or rdgB

49. IMP 1,2-hydrolase (decyclizing), EC 2.1.2.3, 3.5.4.10
   IMP(2-) + H2O ⇌ 5-formamido-1-(5-phospho-D-ribosyl)imidazole-4-carboxamide(2-)  (intracellular)
   Genes: purH or MetaCyc_GHY2_433_MONOMER

50. 10-Formyltetrahydrofolate:5'-phosphoribosyl-5-amino-4-imidazolecarboxamide formyltransferase, EC 2.1.2.3
   10-formyltetrahydrofolate(2-) + 5-amino-1-(5-phospho-D-ribosyl)imidazole-4-carboxamide(2-) ⇌ 5-formamido-1-(5-phospho-D-ribosyl)imidazole-4-carboxamide(2-) + (6S)-5,6,7,8-tetrahydrofolate  (intracellular)
   Genes: purH or purN or FBAL_RS06865 or MetaCyc_GHY2_433_MONOMER

51. 5-formaminoimidazole-4-carboxamide-1-beta-D-ribofuranosyl 5'-monophosphate synthetase, EC 6.3.4.-
   ATP + 5-amino-1-(5-phospho-D-ribosyl)imidazole-4-carboxamide(2-) + formate ⇌ 5-formamido-1-(5-phospho-D-ribosyl)imidazole-4-carboxamide(2-) + ADP + phosphate  (intracellular)
   Genes: purH

52. 10-Formyltetrahydrofolate:5'-phosphoribosylglycinamide formyltransferase, EC 2.1.2.2
   H(+) + N(2)-formyl-N(1)-(5-phospho-D-ribosyl)glycinamide(2-) + (6S)-5,6,7,8-tetrahydrofolate ⇌ 10-formyltetrahydrofolate(2-) + N(1)-(5-phospho-D-ribosyl)glycinamide(1-)  (intracellular)
   Genes: purN or purH or FBAL_RS06865 or MetaCyc_GHY2_1298_MONOMER

53. 5-Phospho-D-ribosylamine:glycine ligase (ADP-forming), EC 6.3.4.13
   H(+) + N(1)-(5-phospho-D-ribosyl)glycinamide(1-) + ADP + phosphate ⇌ glycine + ATP + 5-phosphonato-D-ribosylaminium(1-)  (intracellular)
   Genes: purD or MetaCyc_GHY2_431_MONOMER

54. 5'-Inosinate phosphoribohydrolase, EC 3.2.2.12
   hypoxanthine + D-ribose 5-phosphate ⇌ IMP(2-) + H2O  (intracellular)
   Genes: hpt

55. XMP:pyrophosphate phosphoribosyltransferase, EC 2.4.2.22, 2.4.2.8
   9H-xanthine + 5-phosphoribosyl diphosphate ⇌ diphosphate(3-) + 5'-xanthylate(2-)  (intracellular)
   Genes: hpt or FBAL_RS14000 or MetaCyc_GHY2_2848_MONOMER

56. GMP:diphosphate 5-phospho-alpha-D-ribosyltransferase, EC 2.4.2.22, 2.4.2.7, 2.4.2.8
   guanine + 5-phosphoribosyl diphosphate ⇌ diphosphate(3-) + GMP(3-)  (intracellular)
   Genes: hpt or FBAL_RS14000 or apt or MetaCyc_GHY2_2848_MONOMER or MetaCyc_GHY2_612_MONOMER

57. Guanosine 5'-monophosphate phosphohydrolase, EC 3.1.3.1, 3.1.3.2, 3.1.3.25, 3.1.3.31, 3.1.3.5, 3.1.3.6, 3.6.1.11
   guanosine + phosphate ⇌ GMP(3-) + H2O  (intracellular)
   Genes: yfbR or surE or yfbR

58. ATP:guanosine 5'-phosphotransferase, EC 2.7.1.73
   H(+) + GMP(3-) + ADP ⇌ ATP + guanosine  (intracellular)
   Genes: FBAL_RS06160 or MetaCyc_GHY2_1245_MONOMER or MetaCyc_GHY2_1246_MONOMER

59. guanosine:phosphate alpha-D-ribosyltransferase, EC 2.4.2.1, 2.4.2.15
   guanine + alpha-D-ribose 1-phosphate(2-) ⇌ guanosine + phosphate  (intracellular)
   Genes: deoD or deoD or MetaCyc_GHY2_2168_MONOMER or MetaCyc_GHY2_2981_MONOMER

60. GTP diphosphohydrolase (diphosphate-forming), EC 3.5.4.25, 3.6.1.19, 3.6.1.55, 3.6.1.8, 3.6.1.9
   H2O + GTP ⇌ H(+) + diphosphate(3-) + GMP(3-)  (intracellular)
   Genes: mazG or rdgB

61. ATP:sulfate adenylyltransferase, EC 2.7.7.4
   H(+) + ATP + sulfate ⇌ diphosphate(3-) + adenosine 5'-phosphosulfate  (intracellular)
   Genes: cysD or cysN or MetaCyc_GHY2_1152_MONOMER or MetaCyc_GHY2_1153_MONOMER

62. ATP:adenylylsulfate 3'-phosphotransferase, EC 2.7.1.25
   H(+) + 3'-phosphoadenosine-5'-phosphosulfate + ADP ⇌ adenosine 5'-phosphosulfate + ATP  (intracellular)
   Genes: cysC or cysQ or MetaCyc_GHY2_1155_MONOMER

63. XTP pyrophosphohydrolase, EC 3.6.1.-, 3.6.1.19
   H(+) + diphosphate(3-) + 5'-xanthylate(2-) ⇌ XTP(3-) + H2O  (intracellular)
   Genes: rdgB

64. ATP diphosphohydrolase (diphosphate-forming), EC 3.6.1.8, 6.5.1.1, 6.5.1.3
   H2O + ATP ⇌ H(+) + diphosphate(3-) + AMP  (intracellular)
   Genes: mazG

65. 2'-Deoxyinosine-5'-triphosphate pyrophosphohydrolase, EC 3.6.1.-, 3.6.1.19
   dITP + H2O ⇌ H(+) + diphosphate(3-) + dIMP  (intracellular)
   Genes: rdgB

66. GTP diphosphate-lyase (cyclizing; 3',5'-cyclic-GMP-forming), EC 4.6.1.1, 4.6.1.2
   diphosphate(3-) + 3',5'-cyclic GMP(1-) ⇌ GTP  (intracellular)
   Genes: FBAL_RS03670 or FBAL_RS18845 or MetaCyc_GHY2_746_MONOMER

67. 1-(5'-Phosphoribosyl)-5-amino-4-imidazolecarboxamide:pyrophosphate phosphoribosyltransferase, EC 2.4.2.7
   5-phosphoribosyl diphosphate + 5-amino-4-imidazolecarboxyamide ⇌ diphosphate(3-) + 5-amino-1-(5-phospho-D-ribosyl)imidazole-4-carboxamide(2-)  (intracellular)
   Genes: apt

68. 1-(5'-Phosphoribosyl)-5-amino-4-(N-succinocarboxamide)-imidazole AMP-lyase, EC 4.3.2.2
   (2S)-2-[5-amino-1-(5-O-phosphonato-beta-D-ribosyl)imidazole-4-carboxamido]succinate ⇌ 5-amino-1-(5-phospho-D-ribosyl)imidazole-4-carboxamide(2-) + fumarate(2-)  (intracellular)
   Genes: purB or MetaCyc_GHY2_2062_MONOMER

69. guanosine-3',5'-bis(diphosphate) 3'-diphosphohydrolase, EC 3.1.7.2
   H(+) + guanosine 3',5'-bis(diphosphate) + H2O ⇌ diphosphate(3-) + GDP(2-)  (intracellular)
   Genes: MetaCyc_GHY2_115_MONOMER

70. ATP:GDP phosphotransferase, EC 2.7.4.6, 2.7.4.8
   H(+) + GTP + ADP ⇌ ATP + GDP(2-)  (intracellular)
   Genes: ndk or pyk or MetaCyc_GHY2_2872_MONOMER

71. GTP phosphohydrolase, EC 3.6.1.15, 3.6.1.3, 3.6.1.5, 3.6.5.-, 3.6.5.1, 3.6.5.2, 3.6.5.3, 3.6.5.4, 3.6.5.5, 3.6.5.6, 3.6.5.n1
   H(+) + H2O + GTP ⇌ H(+) + GDP(2-) + phosphate  (intracellular)
   Genes: MetaCyc_GHY2_526_MONOMER or MetaCyc_GHY2_2138_MONOMER or MetaCyc_GHY2_2863_MONOMER

72. Xanthosine 5'-phosphate phosphohydrolase, EC 3.1.3.5
   H2O + 5'-xanthylate(2-) ⇌ xanthosine + phosphate  (intracellular)
   Genes: yfbR or surE or yfbR

73. Xanthosine:orthophosphate ribosyltransferase, EC 2.4.2.-, 2.4.2.1
   9H-xanthine + alpha-D-ribose 1-phosphate(2-) ⇌ xanthosine + phosphate  (intracellular)
   Genes: deoD or deoD or xapA or MetaCyc_GHY2_1267_MONOMER or MetaCyc_GHY2_2168_MONOMER or MetaCyc_GHY2_2981_MONOMER

74. Guanine aminohydrolase, EC 3.5.4.3
   H(+) + H2O + guanine ⇌ NH4(+) + 9H-xanthine  (intracellular)
   Genes: guaD or MetaCyc_GHY2_1365_MONOMER

75. inosine:phosphate alpha-D-ribosyltransferase, EC 2.4.2.1, 2.4.2.15, 2.4.2.44
   hypoxanthine + alpha-D-ribose 1-phosphate(2-) ⇌ inosine + phosphate  (intracellular)
   Genes: deoD or deoD

76. ATP:D-ribose-5-phosphate diphosphotransferase, EC 2.7.6.1
   H(+) + AMP + 5-phosphoribosyl diphosphate ⇌ ATP + D-ribose 5-phosphate  (intracellular)
   Genes: FBAL_RS14500 or MetaCyc_GHY2_2950_MONOMER

77. D-Ribose 1,5-phosphomutase, EC 5.4.2.2, 5.4.2.7
   alpha-D-ribose 1-phosphate(2-) ⇌ D-ribose 5-phosphate  (intracellular)
   Genes: FBAL_RS14660 or pgm or MetaCyc_GHY2_2982_MONOMER

78. ADP-ribose ribophosphohydrolase, EC 3.6.1.-, 3.6.1.13, 3.6.1.21, 3.6.1.53
   H2O + ADP-D-ribose ⇌ 2 H(+) + AMP + D-ribose 5-phosphate  (intracellular)
   Genes: FBAL_RS16820 or nudE

79. 1-(5-Phosphoribosyl)-5-amino-4-carboxyimidazole:L-aspartate ligase (ADP-forming), EC 6.3.2.6
   H(+) + (2S)-2-[5-amino-1-(5-O-phosphonato-beta-D-ribosyl)imidazole-4-carboxamido]succinate + ADP + phosphate ⇌ ATP + L-aspartate(1-) + 5-amino-1-(5-phosphonato-D-ribosyl)imidazole-4-carboxylate  (intracellular)
   Genes: FBAL_RS16870 or MetaCyc_GHY2_3431_MONOMER

80. 5-carboxyamino-1-(5-phospho-D-ribosyl)imidazole carboxymutase, EC 5.4.99.18
   5-amino-1-(5-phosphonato-D-ribosyl)imidazole-4-carboxylate ⇌ 5-carboxylatoamino-1-(5-O-phosphonato-D-ribosyl)imidazole(3-)  (intracellular)
   Genes: purE or purE or MetaCyc_GHY2_2150_MONOMER

81. ATP:ADP phosphatransferase, EC 2.4.2.12, 2.7.4.6, 3.6.4.10
   ATP + ADP ⇌ ATP + ADP  (intracellular)
   Genes: ndk or pyk

82. ATP:AMP phosphotransferase, EC 2.7.4.3
   AMP + ATP ⇌ 2 ADP  (intracellular)
   Genes: adk or MetaCyc_GHY2_1232_MONOMER

83. ATP:IDP phosphotransferase, EC 2.7.4.6
   H(+) + ATP + IDP ⇌ ITP(3-) + ADP  (intracellular)
   Genes: ndk

84. guanosine 3'-diphosphate 5'-triphosphate 5'-phosphohydrolase, EC 3.6.1.11, 3.6.1.40
   2 H(+) + guanosine 3',5'-bis(diphosphate) + phosphate ⇌ H(+) + guanosine 3'-diphosphate 5'-triphosphate + H2O  (intracellular)
   Genes: ppx or FBAL_RS18195 or MetaCyc_GHY2_2914_MONOMER or MetaCyc_GHY2_3700_MONOMER

85. ATP:GTP 3'-diphosphotransferase, EC 2.7.6.5
   H(+) + AMP + guanosine 3'-diphosphate 5'-triphosphate ⇌ ATP + GTP  (intracellular)
   Genes: spoT or relA or FBAL_RS10320 or MetaCyc_GHY2_115_MONOMER or MetaCyc_GHY2_880_MONOMER

86. P1,P4-bis(5'-adenosyl)-tetraphosphate nucleotidebisphosphohydrolase, EC 3.6.1.41
   2 H(+) + 2 ADP ⇌ P(1),P(4)-bis(5'-adenosyl) tetraphosphate(4-) + H2O  (intracellular)
   Genes: FBAL_RS17220 or MetaCyc_GHY2_3502_MONOMER

87. 2',3'-Cyclic GMP 3'-nucleotidohydrolase, EC 3.1.4.16
   H2O + 2',3'-cyclic GMP ⇌ H(+) + 3'-GMP  (intracellular)
   Genes: FBAL_RS06850

88. 2',3'-Cyclic AMP 3'-nucleotidohydrolase, EC 3.1.4.16
   H2O + 2',3'-cyclic AMP ⇌ H(+) + 3'-AMP  (intracellular)
   Genes: FBAL_RS06850

89. ATP phosphohydrolase, EC 3.6.3.6
   H2O + ATP ⇌ H(+) + ADP + phosphate  (intracellular)
   Genes: mazG or MetaCyc_GHY2_503_MONOMER or MetaCyc_GHY2_130_MONOMER or MetaCyc_GHY2_479_MONOMER or MetaCyc_GHY2_1455_MONOMER or MetaCyc_GHY2_1973_MONOMER or MetaCyc_GHY2_2752_MONOMER or MetaCyc_GHY2_2855_MONOMER or MetaCyc_GHY2_3334_MONOMER

90. ATP:dIDP phosphotransferase, EC 2.7.4.6
   dIDP + ATP ⇌ dITP + ADP  (intracellular)
   Genes: ndk

91. ATP:adenosine 5'-phosphotransferase, EC 2.7.1.20, 2.7.1.74
   H(+) + AMP + ADP ⇌ adenosine + ATP  (intracellular)
   Genes: yfbR or surE or yfbR

92. Adenosine 5'-monophosphate phosphohydrolase, EC 3.1.3.1, 3.1.3.2, 3.1.3.31, 3.1.3.5, 3.1.3.6, 3.6.1.11, 3.6.1.5, 3.6.1.9
   adenosine + phosphate ⇌ AMP + H2O  (intracellular)
   Genes: yfbR or surE or yfbR

93. Adenosine:phosphate alpha-D-ribosyltransferase, EC 2.4.2.1, 2.4.2.28
   adenosine + phosphate ⇌ adenine + alpha-D-ribose 1-phosphate(2-)  (intracellular)
   Genes: deoD or deoD

94. Adenosine ribohydrolase, EC 3.2.2.1, 3.2.2.7, 3.2.2.8
   H2O + adenosine ⇌ adenine + beta-D-ribose  (intracellular)
   Genes: deoD or deoD